Nitrogen metabolism in Achromobacter xylosoxidans
Subsystem of Achromobacter xylosoxidans PCF1_G1388 (cristalzucsd/Achromobacter_xylosoxidans), a genome-scale metabolic model of Achromobacter xylosoxidans. It holds 17 reactions and 18 genes.
The model file names no subsystems; reactions are grouped by the subsystem or pathway that their identifiers have in BiGG, VMH, KEGG or MetaCyc, so a group may be only a fragment of its pathway.

1. Allantoinase (ALLTN), EC 3.5.2.5
   H2O + Allantoin → H+ + Allantoate  (cytoplasm)
   Genes: fig|222.277.peg.4647

2. Allantoate amidinohydrolase (ALLTAMH2)
   2 H+ + H2O + Allantoate → Ammonium + S-ureidoglycine + CO2  (cytoplasm)
   Genes: fig|222.277.peg.1913

3. Ureidoglycine aminohydrolase (UGCIAMH)
   H2O + S-ureidoglycine → Ammonium + (-)-Ureidoglycolate  (cytoplasm)

4. Ureidoglycolate hydrolase (UGLYCH), EC 3.5.3.19, 3.5.1.116
   2 H+ + H2O + (-)-Ureidoglycolate → Glyoxylate + 2 Ammonium + CO2  (cytoplasm)

5. Cyanate aminohydrolase (CYNTAH), EC 4.2.1.104
   3 H+ + Cyanate + Bicarbonate → Ammonium + 2 CO2  (cytoplasm)
   Genes: fig|222.277.peg.13

6. Carbamate kinase (CBMKr), EC 2.7.2.2
   Ammonium + ATP + CO2 ⇌ 2 H+ + ADP + Carbamoyl phosphate  (cytoplasm)
   Genes: fig|222.277.peg.1320

7. Nitric oxide dioxygenase (NODOy), EC 1.14.12.17
   2 O2 + 2 Nitric oxide + NADPH → H+ + NADP+ + 2 Nitrate  (cytoplasm)
   Genes: fig|222.277.peg.1805

8. Nitrate reductase (NADH) (NITR), EC 1.7.1.2
   H+ + NADH + Nitrate ⇌ NAD+ + H2O + Nitrite  (cytoplasm)
   Genes: fig|222.277.peg.4908 and fig|222.277.peg.4908

9. Nitrate reductase (NADH) (NTRIR2y), EC 1.7.1.4
   5 H+ + 3 NADPH + Nitrite ⇌ Ammonium + 3 NADP+ + 2 H2O  (cytoplasm)
   Genes: fig|222.277.peg.4911 and fig|222.277.peg.4910

10. Nitric oxide dioxygenase (NODOx), EC 1.14.12.17
   2 O2 + 2 Nitric oxide + NADH → H+ + NAD+ + 2 Nitrate  (cytoplasm)
   Genes: fig|222.277.peg.1805

11. Phenethylamine oxidase (PEAMNOpp), EC 1.4.3.4, 1.4.3.22, 1.4.3.21, 1.4.3.6
   Phenethylamine + H2O + O2 → Ammonium + Phenylacetaldehyde + Hydrogen peroxide  (periplasm)

12. Formamidase (FORA), EC 3.5.1.49
   H2O + Formamide → Ammonium + Formate  (cytoplasm)
   Genes: fig|222.277.peg.109

13. Urea carboxylase (UREASE), EC 6.3.4.6
   Urea + ATP + Bicarbonate ⇌ H+ + ADP + Phosphate + Allophanate  (cytoplasm)
   Genes: fig|222.277.peg.5055

14. Allophanate hydrolase (ALPHNH), EC 3.5.1.54
   3 H+ + H2O + Allophanate ⇌ 2 Ammonium + 2 CO2  (cytoplasm)
   Genes: ((fig|222.277.peg.3526 or fig|222.277.peg.3761) and (fig|222.277.peg.3760 or fig|222.277.peg.3527)) or fig|222.277.peg.5054

15. Nitrate reductase (Ubiquinol-8) (NO3R1bpp)
   H2O [periplasm] + Nitrite [periplasm] + Ubiquinone-8 [cytoplasm] ⇌ Ubiquinol-8 [cytoplasm] + Nitrate [periplasm]

16. Oxamate transcarbamoylase (OXAMTC), EC 2.1.3.5
   Phosphate + Oxalureate → Oxamate + Carbamoyl phosphate  (cytoplasm)
   Genes: fig|222.277.peg.5586

17. NADH:flavorubredoxin oxidoreductase (NHFRBO), EC 1.7.1.14
   H+ + 2 Nitric oxide + NADH → NAD+ + Nitrous oxide + H2O  (cytoplasm)
   Genes: fig|222.277.peg.1121 and fig|222.277.peg.3398